# Cardiolipin Biosynthesis CL(22:6(4Z,7Z,10Z,13Z,16Z,19Z)/14:0/22:5(7Z,10Z,13Z,16Z,19Z)/18:0) (SMP0674059)

Organism: Rattus norvegicus
Category: Metabolite Pathway / Metabolic

## Summary
Cardiolipin (CL) is an important component of the inner mitochondrial membrane where it constitutes about 20% of the total lipid composition. It is essential for the optimal function of numerous enzymes that are involved in mitochondrial energy metabolism (Wikipedia). Cardiolipin biosynthesis occurs mainly in the mitochondria, but there also exists an alternative synthesis route for CDP-diacylglycerol that takes place in the endoplasmic reticulum. This second route may supplement this pathway. All membrane-localized enzymes are coloured dark green in the image. First, dihydroxyacetone phosphate (or glycerone phosphate) from glycolysis is used by the cytosolic enzyme glycerol-3-phosphate dehydrogenase [NAD(+)] to synthesize sn-glycerol 3-phosphate. Second, the mitochondrial outer membrane enzyme glycerol-3-phosphate acyltransferase esterifies an acyl-group to the sn-1 position of sn-glycerol 3-phosphate to form 1-acyl-sn-glycerol 3-phosphate (lysophosphatidic acid or LPA). Third, the enzyme 1-acyl-sn-glycerol-3-phosphate acyltransferase converts LPA into phosphatidic acid (PA or 1,2-diacyl-sn-glycerol 3-phosphate) by esterifying an acyl-group to the sn-2 position of the glycerol backbone. PA is then transferred to the inner mitochondrial membrane to continue cardiolipin synthesis. Fourth, magnesium-dependent phosphatidate cytidylyltransferase catalyzes the conversion of PA into CDP-diacylglycerol. Fifth, CDP-diacylglycerol--glycerol-3-phosphate 3-phosphatidyltransferase synthesizes phosphatidylglycerophosphate (PGP). Sixth, phosphatidylglycerophosphatase and protein-tyrosine phosphatase dephosphorylates PGP to form phosphatidylglycerol (PG). Last, cardiolipin synthase catalyzes the synthesis of cardiolipin by transferring a phosphatidyl group from a second CDP-diacylglycerol to PG. It requires a divalent metal cation cofactor.

## References
PMID 15057822, PMID 22673903, PMID 15489334, PMID 15632090